147206.0 (lanl/friendlyNets): Citrate cycle (TCA cycle)
Organism: Collinsella stercoris
4 reactions and 3 genes.
The model file names no subsystems; reactions are grouped by the subsystem or pathway that their identifiers have in BiGG, VMH, KEGG or MetaCyc, so a group may be only a fragment of its pathway.

1. isocitrate hydro-lyase (cis-aconitate-forming) (rxn01388_c0), EC 4.2.1.3
   Isocitrate <=> cis-Aconitate + H2O  (cytosol)
   Genes: NQ498_RS06665 or NQ498_RS01935

2. citrate hydro-lyase (cis-aconitate-forming) (rxn00974_c0), EC 4.2.1.3, 4.2.1.4
   Citrate <=> H2O + cis-Aconitate  (cytosol)
   Genes: NQ498_RS06665 or NQ498_RS01935

3. acetyl-CoA:oxaloacetate C-acetyltransferase (thioester-hydrolysing) (rxn00256_c0), EC 2.3.3.1, 2.3.3.16, 2.3.3.3
   H2O + Acetyl-CoA + Oxaloacetate => CoA + H+ + Citrate  (cytosol)
   Genes: NQ498_RS07080

4. Succinate:CoA ligase (ADP-forming) (rxn00285_c0), EC 6.2.1.5
   ATP + CoA + Succinate => ADP + Phosphate + Succinyl-CoA  (cytosol)